KBase model GCF_000183135.1: Inorganic Ion Transport and Metabolism
Organism: Paludibacter propionicigenes WB4
6 reactions and 16 genes.
The model file names no subsystems; reactions are grouped by the subsystem or pathway that their identifiers have in BiGG, VMH, KEGG or MetaCyc, so a group may be only a fragment of its pathway.

1. Cadmium-translocating P-type ATPase (rxn05516_c0), EC 3.6.3.3, 3.6.3.46, 3.A.3.-.-
   H2O [cytosol] + ATP [cytosol] + Cd2+ [cytosol] → ADP [cytosol] + Phosphate [cytosol] + H+ [cytosol] + Cd2+ [extracellular space]
   Genes: PALPR_RS02465 and PALPR_RS10725

2. iron (II) transport via ABC system (rxn05555_c0)
   H2O [cytosol] + ATP [cytosol] + Fe2+ [extracellular space] → ADP [cytosol] + Phosphate [cytosol] + H+ [cytosol] + Fe2+ [cytosol]
   Genes: PALPR_RS07325

3. phosphate-transporting ATPase (rxn05145_c0), EC 3.6.3.27, 3.A.1.7.-, 7.3.2.1
   H2O [cytosol] + ATP [cytosol] + Phosphate [extracellular space] ⇌ ADP [cytosol] + 2 Phosphate [cytosol] + H+ [cytosol]
   Genes: PALPR_RS08815 and PALPR_RS08820 and PALPR_RS08825 and PALPR_RS07990 and PALPR_RS00230 and PALPR_RS00235 and PALPR_RS08065 and PALPR_RS00240 and PALPR_RS08805

4. K(+)-importing ATPase (rxn10168_c0), EC 3.6.3.10, 3.6.3.12, 7.2.2.d
   H2O [cytosol] + ATP [cytosol] + K+ [extracellular space] → ADP [cytosol] + Phosphate [cytosol] + H+ [cytosol] + K+ [cytosol]
   Genes: PALPR_RS13270 or (PALPR_RS13265 and PALPR_RS14600) or PALPR_RS13275

5. ATP phosphohydrolase (ferric-ion-transporting) (rxn05195_c0), EC 3.6.3.30, 7.2.2.e
   H2O [cytosol] + ATP [cytosol] + fe3 [extracellular space] → ADP [cytosol] + Phosphate [cytosol] + H+ [cytosol] + fe3 [cytosol]

6. Mercury (Hg+2) ABC transporter (rxn10343_c0)
   H2O [cytosol] + ATP [cytosol] + Hg2+ [cytosol] → ADP [cytosol] + Phosphate [cytosol] + H+ [cytosol] + Hg2+ [extracellular space]
   Genes: PALPR_RS02465 and PALPR_RS10725